Pyrimidine catabolism in Staphylococcus aureus subsp aureus 21318
Subsystem of AGORA2 Staphylococcus aureus subsp aureus 21318, a genome-scale metabolic model of Staphylococcus aureus subsp aureus 21318, version 2.01. It holds 10 reactions and 4 genes.

1. DCMP Deaminase (DCMPDA), EC 3.5.4.12
   dCMP + Water + proton ⇌ dUMP + Ammonium  (cytosol)
   Genes: SA21318_1993

2. 5-Nucleotidase (dUMP) (NTD1), EC 3.1.3.5, 3.1.3.89
   dUMP + Water → Deoxyuridine + hydrogenphosphate  (cytosol)
   Genes: SA21318_1554

3. 5-Nucleotidase (UMP) (NTD2), EC 3.1.3.5
   Water + UMP → hydrogenphosphate + Uridine  (cytosol)
   Genes: SA21318_1554

4. Pyrimidine-Nucleoside Phosphorylase (Uracil) (PYNP2r), EC 2.4.2.2, 2.4.2.3
   hydrogenphosphate + Uridine ⇌ alpha-D-Ribose 1-phosphate + uracil  (cytosol)
   Genes: SA21318_2572

5. pyrimidine nucleoside phosphorylase cytosine (PYNP1r), EC 2.4.2.2
   cytosine + alpha-D-Ribose 1-phosphate ⇌ Cytidine + hydrogenphosphate  (cytosol)
   Genes: SA21318_2572

6. Cytidine Deaminase (CYTD), EC 3.5.4.5
   Cytidine + Water + proton → Ammonium + Uridine  (cytosol)
   Genes: SA21318_2067

7. 5-Nucleotidase (dCMP) (NTD3), EC 3.1.3.5, 3.1.3.89
   dCMP + Water → Deoxycytidine + hydrogenphosphate  (cytosol)
   Genes: SA21318_1554

8. Deoxycytidine Deaminase (DCYTD), EC 3.5.4.5
   Deoxycytidine + Water + proton → Deoxyuridine + Ammonium  (cytosol)
   Genes: SA21318_2067

9. 5-Nucleotidase (CMP) (NTD4), EC 3.1.3.5, 3.1.3.91
   CMP + Water → Cytidine + hydrogenphosphate  (cytosol)
   Genes: SA21318_1554

10. 5-Nucleotidase (dTMP) (NTD5), EC 3.1.3.35, 3.1.3.5, 3.1.3.89
   dTMP + Water → hydrogenphosphate + Thymidine  (cytosol)
   Genes: SA21318_1554

Genes: SA21318_2067, SA21318_1993, SA21318_1554, SA21318_2572